Cardiolipin Biosynthesis CL(18:0/18:3(6Z,9Z,12Z)/20:0/22:0) (SMP0081449, PW082465)

Organism: Arabidopsis thaliana
Category: Metabolic

Description
Cardiolipin (CL) is an important component of the inner mitochondrial membrane, and it is essential for the optimal function of numerous enzymes that are involved in mitochondrial energy metabolism (Wikipedia). Cardiolipin biosynthesis occurs mainly in the mitochondria. All membrane-localized enzymes are coloured dark green in the image. First, dihydroxyacetone phosphate (or glycerone phosphate) from glycolysis is used by the chloroplastic enzyme glycerol-3-phosphate dehydrogenase [NAD(+)] to synthesize sn-glycerol 3-phosphate. Second, the mitochondrial enzyme glycerol-3-phosphate acyltransferase esterifies an acyl-group to the sn-1 position of sn-glycerol 3-phosphate to form 1-acyl-sn-glycerol 3-phosphate (lysophosphatidic acid or LPA). Third, the enzyme 1-acyl-sn-glycerol-3-phosphate acyltransferase converts LPA into phosphatidic acid (PA or 1,2-diacyl-sn-glycerol 3-phosphate) by esterifying an acyl-group to the sn-2 position of the glycerol backbone. PA is then transferred to the inner mitochondrial membrane to continue cardiolipin synthesis. Fourth, magnesium-dependent phosphatidate cytidylyltransferase catalyzes the conversion of PA into CDP-diacylglycerol. Fifth, CDP-diacylglycerol--glycerol-3-phosphate 3-phosphatidyltransferase synthesizes phosphatidylglycerophosphate (PGP). Sixth, phosphatidylglycerophosphatase and protein-tyrosine phosphatase dephosphorylates PGP to form phosphatidylglycerol (PG). Last, cardiolipin synthase catalyzes the synthesis of cardiolipin by transferring a phosphatidyl group from a second CDP-diacylglycerol to PG. It requires a divalent metal cation cofactor.

Proteins
Cardiolipin synthase (CMP-forming), mitochondrial (CLS, Q93YW7); Phosphatidate cytidylyltransferase 1 (CDS1, O04928); 1-acyl-sn-glycerol-3-phosphate acyltransferase 3 (LPAT3, Q9SYC8); Putative dual specificity protein phosphatase DSP8 (AT2G35680, Q9ZQP1); glycerol-3-phosphate acyltransferase 1 (GPAT1, Q9SHJ5); CDP-diacylglycerol--glycerol-3-phosphate 3-phosphatidyltransferase 1, chloroplastic (PGP1, O80952); Glycerol-3-phosphate dehydrogenase [NAD(+)] 1, chloroplastic (DHAPRD, Q9SCX9)

Metabolites
CDP-DG(18:0/18:3(6Z,9Z,12Z)); CDP-DG(20:0/22:0); CL(18:0/18:3(6Z,9Z,12Z)/20:0/22:0); Coenzyme A; Cytidine monophosphate; Cytidine triphosphate; Dihydroxyacetone phosphate; Glycerol 3-phosphate; Hydrogen Ion; LPA(18:0/0:0); NAD; NADH; PA(18:0/18:3(6Z,9Z,12Z)); PG(18:0/18:3(6Z,9Z,12Z)); PGP(18:0/18:3(6Z,9Z,12Z)); Phosphate; Pyrophosphate; Stearoyl-CoA; Water; gamma-Linolenoyl-CoA

Steps
1. NADH + Dihydroxyacetone phosphate + Hydrogen Ion => NAD + Glycerol 3-phosphate; catalysed by Glycerol-3-phosphate dehydrogenase [NAD(+)], chloroplastic (DHAPRD)
2. Stearoyl-CoA + Glycerol 3-phosphate => Coenzyme A + LPA(18:0/0:0); catalysed by glycerol-3-phosphate acyltransferase 1 (GPAT1)
3. LPA(18:0/0:0) + gamma-Linolenoyl-CoA => Coenzyme A + PA(18:0/18:3(6Z,9Z,12Z)); catalysed by 1-acyl-sn-glycerol-3-phosphate acyltransferase 3 (LPAT3)
4. Transport: PA(18:0/18:3(6Z,9Z,12Z)) [Mitochondrial Outer Membrane] => PA(18:0/18:3(6Z,9Z,12Z)) [Mitochondrial Inner Membrane]
5. PA(18:0/18:3(6Z,9Z,12Z)) + Cytidine triphosphate => CDP-DG(18:0/18:3(6Z,9Z,12Z)) + Pyrophosphate; catalysed by Phosphatidate cytidylyltransferase 1 (CDS1); EC 2.7.7.41
6. CDP-DG(18:0/18:3(6Z,9Z,12Z)) + Glycerol 3-phosphate => Cytidine monophosphate + PGP(18:0/18:3(6Z,9Z,12Z)); catalysed by CDP-diacylglycerol--glycerol-3-phosphate 3-phosphatidyltransferase 1, chloroplastic (PGP1); EC 2.7.8.5
7. Water + PGP(18:0/18:3(6Z,9Z,12Z)) => Phosphate + PG(18:0/18:3(6Z,9Z,12Z)); catalysed by Putative dual specificity protein phosphatase DSP8 (AT2G35680)
8. CDP-DG(20:0/22:0) + PG(18:0/18:3(6Z,9Z,12Z)) => Cytidine monophosphate + CL(18:0/18:3(6Z,9Z,12Z)/20:0/22:0); catalysed by Cardiolipin synthase (CMP-forming), mitochondrial (CLS)

Linked pathways
Glycolysis via Dihydroxyacetone phosphate